Inositol phosphate metabolism in Klebsiella pneumoniae subsp pneumoniae 12 3578
Subsystem of AGORA2 Klebsiella pneumoniae subsp pneumoniae 12 3578, a genome-scale metabolic model of Klebsiella pneumoniae subsp pneumoniae 12 3578, version 2.01. It holds 19 reactions and 27 genes.
Reactions are grouped by the subsystem they have in other AGORA2 strains.

1. 1-Phosphatidyl-1D-Myo-Inositol-3, 4-Bisphosphate 4-Phosphohydrolase (HMR_6549), EC 3.1.3.66
   H2O + 1-phosphatidyl-1D-myo-inositol 3,4-bisphosphate(5-) -> 1-phosphatidyl-1D-myo-inositol 3-phosphate(3-) + phosphate  (cytoplasm)
   Genes: J175_RS0119430

2. Phosphatidylinositol-3, 4, 5-Trisphosphate 3-Phosphatase (HMR_6550), EC 3.1.3.67
   H2O + 1-phosphatidyl-1D-myo-inositol 3,4-bisphosphate(5-) -> 1-phosphatidyl-1D-myo-inositol 4-phosphate(3-) + phosphate  (cytoplasm)
   Genes: WP_017898668.1

3. ATP:1-phosphatidyl-1D-myo-inositol-4-phosphate 5-phosphotransferase (PMIPPT)
   ATP + 1-phosphatidyl-1D-myo-inositol 4-phosphate(3-) <-> ADP + H+ + phosphatidylinositol 4,5-bisphosphate  (cytoplasm)
   Genes: WP_002920267.1

4. Inositol-1, 3-Bisphosphate 3-Phosphatase (MI13PP), EC 3.1.3.64
   H2O + 1D-myo-Inositol 1,3-bisphosphate -> 1D-myo-inositol 1-phosphate(2-) + phosphate  (cytoplasm)
   Genes: WP_017898668.1

5. Myo-Inositol 1-Phosphatase (MI1PP), EC 3.1.3.25
   H2O + 1D-myo-inositol 1-phosphate(2-) -> myo-inositol + phosphate  (cytoplasm)
   Genes: J175_RS0104255 or J175_RS0114875 or J175_RS0117815

6. inositol 2 dehydrogenase (INS2D), EC 1.1.1.18
   myo-inositol + NAD+ -> 2-Inosose + H+ + NADH  (cytoplasm)
   Genes: J175_RS0101940 or J175_RS0101930 or WP_004202399.1 or WP_004186740.1

7. 2-Inosose dehydratase (2INSD), EC 4.2.1.44
   2-Inosose -> D-2,3-Diketo 4-deoxy-epi-inositol + H2O  (cytoplasm)
   Genes: J175_RS0116410 or J175_RS0101945 or J175_RS0112020

8. D-2,3-Diketo 4-deoxy-epi-inositol dehydratase (DKDID), EC 3.7.1
   D-2,3-Diketo 4-deoxy-epi-inositol + H2O -> 2-deoxy-5-keto-D-gluconic acid + H+  (cytoplasm)
   Genes: J175_RS0112035

9. 5-deoxy-glucuronate isomerase (EC 5.3.1.-) (5DGCLURI), EC 5.3.1.30
   5-Deoxy glucuronic acid <-> 2-deoxy-5-keto-D-gluconic acid  (cytoplasm)
   Genes: WP_017900561.1 or J175_RS0119130

10. 2-Deoxy-5-Keto-D-gluconate kinase (D5KGK), EC 2.7.1.92
   ATP + 2-deoxy-5-keto-D-gluconic acid -> ADP + 6-phosphonato-5-dehydro-2-deoxy-D-gluconate(3-) + H+  (cytoplasm)
   Genes: J175_RS0112040 and (J175_RS0119130 or WP_017900561.1)

11. 2-Deoxy-5-keto-D-gluconate 6-phosphate aldolase (D5KGPA), EC 4.1.2.29
   6-phosphonato-5-dehydro-2-deoxy-D-gluconate(3-) -> Dihydroxyacetone phosphate + 3-oxopropanoate  (cytoplasm)

12. D-2,3-Dikety 4-deoxy-epi-inisitol dehydratase (DKDID2), EC 3.7.1.22
   D-2,3-Diketo 4-deoxy-epi-inositol + H2O -> 5-Deoxy glucuronic acid + H+  (cytoplasm)
   Genes: J175_RS0112035 or J175_RS0105505

13. Inositol-1, 4, 5-Trisphosphate 3-Kinase (MI145PK)
   ATP + 1D-myo-inositol 1,4,5-trisphosphate(6-) -> ADP + H+ + 1D-myo-inositol 1,3,4,5-tetrakisphosphate(8-)  (cytoplasm)
   Genes: J175_RS0107780 or WP_017899445.1

14. Inositol-1, 3, 4, 5-Trisphosphate 5-Phosphatase (MI1345PP)
   H2O + 1D-myo-inositol 1,3,4,5-tetrakisphosphate(8-) -> 1D-myo-inositol 1,3,4-trisphosphate(6-) + phosphate  (cytoplasm)
   Genes: WP_017900586.1

15. Inositol-1, 4, 5-Trisphosphate 5-Phosphatase (MI145PP)
   H2O + 1D-myo-inositol 1,4,5-trisphosphate(6-) -> (1R,2R,3R,4R,5R,6S)-2,3,5,6-tetrahydroxy-4-(phosphonatooxy)cyclohexyl phosphate + phosphate  (cytoplasm)
   Genes: WP_017900586.1

16. Inositol-3, 4-Bisphosphate 4-Phosphatase (MI34PP), EC 3.1.3.66
   H2O + 1D-myo-Inositol 3,4-bisphosphate -> 1D-myo-inositol 3-phosphate(2-) + phosphate  (cytoplasm)
   Genes: J175_RS0119430

17. Myo-Inositol 3-Phosphatase (MI3PP), EC 3.1.3.25
   H2O + 1D-myo-inositol 3-phosphate(2-) -> myo-inositol + phosphate  (cytoplasm)
   Genes: J175_RS0104255 or J175_RS0114875 or J175_RS0117815

18. Myo-Inositol 4-Phosphatase (MI4PP), EC 3.1.3.25
   H2O + 1D-myo-inositol 4-phosphate(2-) -> myo-inositol + phosphate  (cytoplasm)
   Genes: J175_RS0114875 or J175_RS0117815 or J175_RS0104255

19. myo-Inositol-hexakisphosphate 6-phosphohydrolase (MINOHPPH)
   H2O + myo-inositol hexakisphosphate(12-) <-> myo-inositol 1,3,4,5,6-pentakisphosphate(10-) + phosphate  (cytoplasm)
   Genes: J175_RS0125710 or J175_RS0126930 or J175_RS0126955 or J175_RS0101250 or J175_RS0116660 or WP_017901228.1